Glycerolipid metabolism in Streptococcus sp. HSISB1
Subsystem of 1316409.3 (emmamglass/Bacterial_Pathogens_GENRE_Database), a genome-scale metabolic model of Streptococcus sp. HSISB1. It holds 7 reactions and 10 genes.
The model file names no subsystems; reactions are grouped by the subsystem or pathway that their identifiers have in BiGG, VMH, KEGG or MetaCyc, so a group may be only a fragment of its pathway.
The model names genes by KEGG entries, such as smn:SMA_0216. These are probably homologs, not this organism's own genes.

1. Digalactosyl-diacylglycerol galactohydrolase, EC 3.2.1.22
   2,3-Di-O-acyl-1-O-(6-O-alpha-D-galactosyl-beta-D-galactosyl)-D- glycerol + H2O <=> MGDG + alpha-D-Galactose  (cytosol)
   Genes: smn:SMA_0216

2. acyl-CoA:sn-glycerol-3-phosphate 1-O-acyltransferase, EC 2.3.1.15
   Glycerol-3-phosphate + Acyl-CoA + H+ <=> 1-Acyl-sn-glycerol 3-phosphate + CoA  (cytosol)
   Genes: slu:KE3_0322 or slu:KE3_0803

3. Acyl-Coa:1-Acyl-Sn-Glycerol-3-Phosphate 2-O-Acyltransferase, EC 2.3.1.51
   CoA + 2 H+ + 1,2-diacyl-sn-glycerol 3-phosphate <=> 1-Acyl-sn-glycerol 3-phosphate + Acyl-CoA  (cytosol)
   Genes: sga:GALLO_0658

4. ATP:1,2-diacylglycerol 3-phosphotransferase, EC 2.7.1.107
   1,2-Diacyl-sn-glycerol + ATP <=> 1,2-diacyl-sn-glycerol 3-phosphate + ADP + H+  (cytosol)
   Genes: apr:Apre_0330 or vcp:H9L18_02920 or sif:Sinf_0609

5. Phosphatidylglycerol:Membrane-Derived-Oligosaccharide-D-Glucose Glycerophosphotransferase, EC 2.7.8.20
   Phosphatidylglycerol + Diglucosyl-diacylglycerol <=> Glycerophosphoglycoglycerolipid + 1,2-Diacyl-sn-glycerol  (cytosol)
   Genes: sif:Sinf_1175 or slu:KE3_1241

6. UDPglucose:1,2-diacylglycerol 3-D-glucosyltransferase, EC 2.4.1.157, 2.4.1.336
   UDP-glucose + 1,2-Diacyl-sn-glycerol <=> Glcbeta1->3acyl2Gro + UDP  (cytosol)
   Genes: mko:MKLM6_1824

7. Diglucosyl diacylglycerol synthase, EC 2.4.1.-, 2.4.1.315
   Glcbeta1->3acyl2Gro + UDP-glucose <=> Diglucosyl-diacylglycerol + UDP  (cytosol)
   Genes: mko:MKLM6_1824

Genes: slu:KE3_0322, slu:KE3_0803, apr:Apre_0330, vcp:H9L18_02920, sif:Sinf_0609, sif:Sinf_1175, slu:KE3_1241, smn:SMA_0216, mko:MKLM6_1824, sga:GALLO_0658